AGORA2 Mycobacterium abscessus 5S 1212: CoA synthesis
Organism: Mycobacterium abscessus 5S 1212
11 reactions and 11 genes.
Reactions are grouped by the subsystem they have in other AGORA2 strains.

reaction | equation | compartment | EC | gene rule | PMID
acyl-carrier protein synthase | apoprotein + Coenzyme A => acyl carrier protein + proton + adenosine 3,5-bismonophosphate(4-) | cytoplasm | 2.7.8.7 | HJ86_RS21010 | -
3-methyl-2-oxobutanoate hydroxymethyltransferase | 3-methyl-2-oxobutanoate + Water + 5,10-Methylenetetrahydrofolate => 2-Dehydropantoate + 5,6,7,8-Tetrahydrofolate | cytoplasm | 2.1.2.11 | 1001733.3.1226.peg | -
2-dehydropantoate 2-reductase | 2-Dehydropantoate + proton + Nicotinamide adenine dinucleotide phosphate - reduced => Nicotinamide adenine dinucleotide phosphate + (R)-Pantoate | cytoplasm | 1.1.1.169 | 1001733.3.3853.peg or 1001733.3.4386.peg | -
pantothenate synthase | beta-alanine + ATP + (R)-Pantoate => AMP + proton + (R)-Pantothenate + Diphosphate | cytoplasm | 6.3.2.1 | 1001733.3.5011.peg | -
Pantothenate Kinase | ATP + (R)-Pantothenate => D-4-Phosphopantothenate + ADP + proton | cytoplasm | 2.7.1.33 | 1001733.3.5009_9.peg or 1001733.3.614_7.peg | -
Phosphopantothenate-Cysteine Ligase | D-4-Phosphopantothenate + ATP + L-cysteine => N-((R)-4-Phosphopantothenoyl)-L-cysteine + AMP + proton + Diphosphate | cytoplasm | 6.3.2.-, 6.3.2.5 | HJ86_RS03610 | -
Phosphopantothenoylcysteine Decarboxylase | N-((R)-4-Phosphopantothenoyl)-L-cysteine + proton => Carbon dioxide + Pantetheine 4-phosphate | cytoplasm | 4.1.1.36 | 1001733.3.4476.peg | -
Phosphopantetheine Adenylyltransferase (Ec 2.7.7.3) | ATP + proton + Pantetheine 4-phosphate => Dephospho-CoA + Diphosphate | cytoplasm | - | 1001733.3.2175_15.peg | -
Dephospho Coenzyme A Kinase | ATP + Dephospho-CoA => ADP + Coenzyme A + proton | cytoplasm | 2.7.1.24 | 1001733.3.1547_12.peg | -
ATP:Pantothenate 4-Phosphotransferase | ATP + pantetheine <=> ADP + proton + Pantetheine 4-phosphate | cytoplasm | 2.7.1.33 | 1001733.3.5009_9.peg or 1001733.3.614_7.peg | -
(R)-4-Phosphopantothenate:L-Cysteine Ligase Ec:6.3.2.5 | D-4-Phosphopantothenate + CTP + L-cysteine => N-((R)-4-Phosphopantothenoyl)-L-cysteine + CMP + proton + Diphosphate | cytoplasm | 6.3.2.5 | 1001733.3.4476.peg | -

Genes: HJ86_RS21010, 1001733.3.1547_12.peg, 1001733.3.3853.peg, 1001733.3.4386.peg, 1001733.3.1226.peg, 1001733.3.5011.peg, 1001733.3.5009_9.peg, 1001733.3.614_7.peg, 1001733.3.4476.peg, HJ86_RS03610, 1001733.3.2175_15.peg